One subsystem of 2702.105 (emmamglass/bacterialvaginosis_interactions), a genome-scale metabolic model of Gardnerella vaginalis: 7 reactions and 18 genes.
The model file names no subsystems; reactions are grouped by the subsystem or pathway that their identifiers have in BiGG, VMH, KEGG or MetaCyc, so a group may be only a fragment of its pathway.
Gene identifiers with a prefix, such as bfr:BF1397, appear to be sequence matches in KEGG and can belong to other species.

reaction | equation | compartment | EC | gene rule | PMID
Sucrose Alpha-Glucohydrolase | Sucrose + H2O ⇌ D-Fructose + ALPHA-D-GLUCOSE | cytosol | 3.2.1.10, 3.2.1.20, 3.2.1.26 | bfr:BF1397 or ane:AN27039_2097 or aft:BBF96_01660 or gvg:HMPREF0421_20204 | -
Lactose galactohydrolase | beta-Lactose + H2O ⇌ beta D-Galactose + ALPHA-D-GLUCOSE | cytosol | 3.2.1.108 | bbp:BBPR_0482 or gvg:HMPREF0421_21247 or gvg:HMPREF0421_20100 or gvg:HMPREF0421_21246 or lrs:PX52LOC_03356 or alus:STSP2_02529 | -
4-epimerase | UDP-glucose ⇌ UDP-galactose | cytosol | 5.1.3.2 | con:TQ29_09885 or gvg:HMPREF0421_21174 | -
UDP-D-galactopyranose furanomutase | UDP-galactose ⇌ UDP-D-galacto-1,4-furanose | cytosol | 5.4.99.9 | lacy:A4V08_23345 or gvg:HMPREF0421_20414 | -
UDPglucose:alpha-D-galactose-1-phosphate uridylyltransferase | D-Galactose 1-phosphate + UDP-glucose ⇌ UDP-galactose + Glucose-1-phosphate | cytosol | 2.7.7.12 | gvg:HMPREF0421_21097 or gvg:HMPREF0421_21183 | -
Protein-N(pai)-phosphohistidine:sugar N(pai)-phosphotransferase | beta-Lactose + Protein N-pros-phosphohistidine ⇌ Lactose-6-phosphate + Protein histidine | cytosol | 2.7.1.69 | erm:EYR00_14535 | -
ATP:D-galactose 1-phosphotransferase | ATP + Galactose ⇌ ADP + H+ + D-Galactose 1-phosphate | cytosol | 2.7.1.6 | gvg:HMPREF0421_21182 | -

Genes: bfr:BF1397, ane:AN27039_2097, aft:BBF96_01660, gvg:HMPREF0421_20204, con:TQ29_09885, gvg:HMPREF0421_21174, bbp:BBPR_0482, gvg:HMPREF0421_21247, gvg:HMPREF0421_20100, gvg:HMPREF0421_21246, lrs:PX52LOC_03356, alus:STSP2_02529, lacy:A4V08_23345, gvg:HMPREF0421_20414, gvg:HMPREF0421_21097, gvg:HMPREF0421_21183, erm:EYR00_14535, gvg:HMPREF0421_21182

Subsystem: Galactose metabolism